One subsystem of KBase model GCF_000294775.2, a genome-scale metabolic model of Cytobacillus oceanisediminis 2691: 15 reactions and 13 genes.
The model file names no subsystems; reactions are grouped by the subsystem or pathway that their identifiers have in BiGG, VMH, KEGG or MetaCyc, so a group may be only a fragment of its pathway.

reaction | equation | compartment | EC | gene rule | PMID
5,6,7,8-tetrahydrobiopterin:NAD+ oxidoreductase | NADH + H+ + Dihydrobiopterin <=> NAD + Tetrahydrobiopterin | cytosol | 1.5.1.34, 1.6.99.7 | A361_RS02815 and A361_RS17670 | -
5,6,7,8-tetrahydrobiopterin:NADP+ oxidoreductase | NADPH + H+ + Dihydrobiopterin <=> NADP + Tetrahydrobiopterin | cytosol | 1.5.1.34 | A361_RS02815 and A361_RS17670 | -
chorismate:L-glutamine aminotransferase | L-Glutamine + Chorismate <=> L-Glutamate + ADC | cytosol | 2.6.1.85 | A361_RS00455 or (A361_RS00455 and A361_RS18180) or A361_RS00450 | -
7,8-dihydropteroate:L-glutamate ligase (ADP-forming) | ATP + L-Glutamate + Dihydropteroate => ADP + Phosphate + H+ + Dihydrofolate | cytosol | 6.3.2.12, 6.3.2.17 | A361_RS21730 | -
Tetrahydrofolate:L-glutamate gamma-ligase (ADP-forming) | ATP + L-Glutamate + Tetrahydrofolate => ADP + Phosphate + H+ + THF-L-glutamate | cytosol | 6.3.2.17 | A361_RS21730 | -
4-amino-4-deoxychorismate pyruvate-lyase | ADC => Pyruvate + H+ + ABEE | cytosol | 4.1.3.38 | A361_RS00460 | -
2-amino-4-hydroxy-6-hydroxymethyl-7,8-dihydropteridine-diphosphate:4-aminobenzoate 2-amino-4-hydroxydihydropteridine-6-methenyltransferase | ABEE + 2-Amino-4-hydroxy-6-hydroxymethyl-7-8-dihydropteridinediphosphate => PPi + H+ + Dihydropteroate | cytosol | 2.5.1.15 | A361_RS00465 | -
2-amino-4-hydroxy-6-hydroxymethyl-7,8-dihydropteridine:4-aminobenzoate 2-amino-4-hydroxydihydropteridine-6-methenyltransferase | ABEE + 6-hydroxymethyl dihydropterin <=> H2O + Dihydropteroate | cytosol | 2.5.1.15 | A361_RS00465 | -
GTP 8,9-hydrolase | H2O + GTP => Formamidopyrimidine nucleoside triphosphate | cytosol | 3.5.4.16 | A361_RS19485 | -
formamidopyrimidine nucleoside triphosphate amidohydrolase | H2O + Formamidopyrimidine nucleoside triphosphate <=> Formate + H+ + 2,5-Diaminopyrimidine nucleoside triphosphate | cytosol | 3.5.4.16 | A361_RS19485 | -
2,5-Diaminopyrimidine nucleoside triphosphate mutase | 2,5-Diaminopyrimidine nucleoside triphosphate <=> 2,5-Diamino-6-(5'-triphosphoryl-3',4'-trihydroxy-2'-oxopentyl)- amino-4-oxopyrimidine | cytosol | 3.5.4.16 | A361_RS19485 | -
2-Amino-4-hydroxy-6-(erythro-1,2,3-trihydroxypropyl) dihydropteridine triphosphate hydrolase | 2,5-Diamino-6-(5'-triphosphoryl-3',4'-trihydroxy-2'-oxopentyl)- amino-4-oxopyrimidine => H2O + 7,8-Dihydroneopterin 3'-triphosphate | cytosol | 3.5.4.16 | A361_RS19485 | -
2-Amino-4-hydroxy-6-(erythro-1,2,3-trihydroxypropyl) dihydropteridine triphosphate phosphohydrolase (alkaline optimum) | 3 H2O + 7,8-Dihydroneopterin 3'-triphosphate => 3 Phosphate + 3 H+ + Dihydroneopterin | cytosol | 3.1.3.1 | A361_RS20245 and A361_RS24140 | -
2-amino-4-hydroxy-6-(D-erythro-1,2,3-trihydroxypropyl)-7,8-dihydropteridine glycolaldehyde-lyase | Dihydroneopterin <=> Glycolaldehyde + 6-hydroxymethyl dihydropterin | cytosol | 4.1.2.25 | A361_RS00470 | -
ATP:2-amino-4-hydroxy-6-hydroxymethyl-7,8-dihydropteridine 6'-pyrophosphotransferase | ATP + 6-hydroxymethyl dihydropterin <=> AMP + H+ + 2-Amino-4-hydroxy-6-hydroxymethyl-7-8-dihydropteridinediphosphate | cytosol | 2.7.6.3 | A361_RS00475 | -

Subsystem: Folate biosynthesis